Lactobacillus brevis strain BM-LB13908 (Tjmoutinho/Lactobacillus): genome-scale metabolic model of Levilactobacillus brevis
File 1580.65.xml in the GitHub repository Tjmoutinho/Lactobacillus.

The model has 1061 reactions, 1136 metabolites and 540 genes. Metabolites by compartment: cytosol 1032, extracellular 104.
The model file names no subsystems; reactions are grouped by the subsystem or pathway that their identifiers have in BiGG, VMH, KEGG or MetaCyc, so a group may be only a fragment of its pathway.

Subsystems (reactions, genes):
- Reactions with no subsystem: 285, 210
- Transport: 109, 93
- Exchange and demand reactions: 105, 0
- Purine metabolism: 49, 39
- Pyrimidine metabolism: 39, 39
- Glycolysis / Gluconeogenesis: 19, 35
- Fatty acid biosynthesis: 19, 5
- Pentose phosphate pathway: 17, 17
- Glycine, serine and threonine metabolism: 16, 23
- Porphyrin and chlorophyll metabolism: 16, 3
- Galactose metabolism: 15, 23
- Pentose and glucuronate interconversions: 15, 19
- Amino sugar and nucleotide sugar metabolism: 15, 14
- Fatty acid elongation: 13, 2
- Starch and sucrose metabolism: 12, 24
- Pantothenate and CoA biosynthesis: 11, 6
- One carbon pool by folate: 11, 7
- Alanine, aspartate and glutamate metabolism: 10, 10
- Cysteine and methionine metabolism: 10, 10
- Glycerophospholipid metabolism: 10, 10
- Terpenoid backbone biosynthesis: 10, 10
- Nicotinate and nicotinamide metabolism: 10, 9
- Propanoate metabolism: 9, 11
- Pyruvate metabolism: 9, 14
- Folate biosynthesis: 8, 3
- Arginine and proline metabolism: 8, 4
- Primary bile acid biosynthesis: 8, 4
- Peptidoglycan biosynthesis: 7, 5
- Fructose and mannose metabolism: 7, 9
- Naphthalene degradation: 7, 6
- Ubiquinone and other terpenoid-quinone biosynthesis: 7, 2
- Anthocyanin biosynthesis: 6, 1
- Histidine metabolism: 6, 6
- Glyoxylate and dicarboxylate metabolism: 6, 4
- Vitamin B6 metabolism: 5, 3
- Valine, leucine and isoleucine degradation: 5, 3
- Thiamine metabolism: 5, 4
- Sphingolipid metabolism: 4, 7
- Glycerolipid metabolism: 4, 8
- Streptomycin biosynthesis: 4, 5
- Geraniol degradation: 4, 2
- Retinol metabolism: 4, 6
- Glutathione metabolism: 4, 4
- Benzoate degradation: 3, 2
- Phenylalanine, tyrosine and tryptophan biosynthesis: 3, 5
- alpha-Linolenic acid metabolism: 3, 1
- Fatty Acid Degradation: 3, 7
- Riboflavin metabolism: 3, 2
- superpathway of chorismate metabolism: 3, 1
- Lysine biosynthesis: 3, 0
- Drug metabolism - cytochrome P450: 3, 5
- Tryptophan metabolism: 3, 2
- D-Glutamine and D-glutamate metabolism: 3, 2
- Limonene and pinene degradation: 2, 1
- Methane metabolism: 2, 6
- glycerol-3-phosphate to cytochrome bo oxidase electron transfer: 2, 1
- Lipopolysaccharide biosynthesis: 2, 2
- Citrate cycle (TCA cycle): 2, 1
- Phosphonate and phosphinate metabolism: 2, 3
- Ascorbate and aldarate metabolism: 2, 2
- Taurine and hypotaurine metabolism: 2, 3
- Inositol phosphate metabolism: 2, 1
- Phenylalanine metabolism: 2, 3
- Steroid biosynthesis: 2, 1
- Lysine degradation: 2, 1
- Arachidonic acid metabolism: 2, 1
- Ether lipid metabolism: 2, 1
- Polycyclic aromatic hydrocarbon degradation: 2, 1
- Chloroalkane and chloroalkene degradation: 2, 5
- Butanoate metabolism: 2, 2
- Carbon fixation in photosynthetic organisms: 2, 3
- D-Alanine metabolism: 2, 3
- Carotenoid biosynthesis: 2, 2
- Glycosphingolipid biosynthesis - ganglio series: 2, 4
- long-chain fatty acid activation: 2, 1
- Drug metabolism - other enzymes: 2, 2
- Tyrosine metabolism: 2, 8
- glycine betaine biosynthesis IV (from glycine): 2, 0
- S-adenosyl-L-methionine cycle I: 1, 1
- superpathway of (Kdo)2-lipid A biosynthesis: 1, 1
- (aminomethyl)phosphonate degradation: 1, 1
- beta-Alanine metabolism: 1, 1
- 2-deoxy-D-glucose 6-phosphate degradation: 1, 1
- pyruvate fermentation to opines: 1, 1
- poly(ribitol phosphate) wall teichoic acid biosynthesis I (B. subtilis): 1, 1
- fructan biosynthesis: 1, 2
- glycerol degradation I: 1, 2
- citrate lyase activation: 1, 1
- Clavulanic acid biosynthesis: 1, 1
- acetyl-CoA fermentation to butanoate II: 1, 1
- Synthesis and degradation of ketone bodies: 1, 1
- rubber biosynthesis: 1, 1
- Nitrogen metabolism: 1, 1
- sophoraflavanone G biosynthesis: 1, 1
- glycerol degradation V: 1, 3
- heterolactic fermentation: 1, 2
- ATP biosynthesis: 1, 4
- superpathway of methylglyoxal degradation: 1, 2
- aerobic respiration I (cytochrome c): 1, 1
- dibenzothiophene desulfurization: 1, 3
- lactose degradation II: 1, 3
- Toluene degradation: 1, 1
- Cyanoamino acid metabolism: 1, 2
- Metabolism of xenobiotics by cytochrome P450: 1, 5
- L-lysine biosynthesis V: 1, 1
- Sesquiterpenoid and triterpenoid biosynthesis: 1, 1
- Atrazine degradation: 1, 1
- superpathway of cytosolic glycolysis (plants), pyruvate dehydrogenase and TCA cycle: 1, 1
- C5-Branched dibasic acid metabolism: 1, 1
- sedoheptulose bisphosphate bypass: 1, 3
- pentose phosphate pathway (oxidative branch) I: 1, 1
- Monoterpenoid biosynthesis: 1, 1
- superpathway of pentose and pentitol degradation: 1, 1
- L-isoleucine degradation I: 1, 0
- enterobacterial common antigen biosynthesis: 1, 0
- L-leucine degradation I: 1, 0

Biomass reaction GramPositiveBiomass auto biomass: 41.2914 ATP + 0.00793966 NAD + 0.00793966 NADP + 0.00793966 CoA + 0.00793966 FAD + 0.00793966 Pyridoxal phosphate + 0.00793966 S-Adenosyl-L-methionine + 0.261005 L-Glutamate + 0.00793966 Heme + 0.00793966 Mn2+ + 0.409331 Glycine + 0.00793966 Zn2+ + 0.267561 L-Alanine + 0.0424026 GTP + 0.323695 L-Lysine + 0.148326 L-Aspartate + 0.00793966 GSH + 0.00793966 Sulfate + 0.193398 L-Arginine + 0.0261242 CTP + 0.261005 L-Glutamine + 0.216753 L-Serine + 0.00793966 TPP + 0.00793966 Cu2+ + 0.113498 L-Methionine + 0.0282247 UTP + 0.00793966 Ca2+ + 0.0544956 L-Tryptophan + 0.176189 L-Phenylalanine + 41.257 H+ + 0.11104 L-Tyrosine + 0.056954 L-Cysteine + 0.00793966 Tetrahydrofolate + 0.00793966 Cl- + 0.34746 L-Leucine + 0.0125279 dATP + 0.00793966 Putrescine + 0.0819482 L-Histidine + 0.161028 L-Proline + 0.148326 L-Asparagine + 0.00793966 Co2+ + 0.307716 L-Valine + 0.186842 L-Threonine + 0.00793966 Calomide + 0.00793966 10-Formyltetrahydrofolate + 0.00793966 K+ + 0.00793966 Riboflavin + 0.0143445 dGTP + 0.00793966 Mg + 0.00793966 Spermidine + 0.270429 L-Isoleucine + 0.00793966 5-Methyltetrahydrofolate + 0.0143445 dCTP + 0.0125279 TTP + 0.00793966 Siroheme + 0.00180606 Bactoprenyl diphosphate + 0.00793966 Fe2+ + 0.00793966 fe3 + 0.00180606 tcam + 0.00793966 ACP + 0.00793966 2-Demethylmenaquinone 8 + 0.00793966 Menaquinone 8 + 0.00858713 phosphatidylethanolamine dioctadecanoyl + 0.00858713 Phosphatidylglycerol dioctadecanoyl + 0.00793966 Ubiquinone-8 + 0.00180606 Peptidoglycan polymer (n subunits) + 0.00180606 glycerol teichoic acid (n=45), linked, unsubstituted + 0.00180606 glycerol teichoic acid (n=45), linked, D-ala substituted + 0.00180606 glycerol teichoic acid (n=45), linked, glucose substituted + 0.00858713 Diisoheptadecanoylphosphatidylethanolamine + 0.00858713 Dianteisoheptadecanoylphosphatidylethanolamine + 0.00858713 Diisoheptadecanoylphosphatidylglycerol + 0.00858713 Dianteisoheptadecanoylphosphatidylglycerol + 0.00180606 Stearoyllipoteichoic acid (n=24), linked, unsubstituted + 0.00180606 Isoheptadecanoyllipoteichoic acid (n=24), linked, unsubstituted + 0.00180606 Anteisoheptadecanoyllipoteichoic acid (n=24), linked, unsubstituted + 0.00180606 Stearoyllipoteichoic acid (n=24), linked, glucose substituted + 0.00180606 Isoheptadecanoyllipoteichoic acid (n=24), linked, glucose substituted + 0.00180606 Anteisoheptadecanoyllipoteichoic acid (n=24), linked, glucose substituted + 0.00180606 Stearoyllipoteichoic acid (n=24), linked, N-acetyl-D-glucosamine + 0.00180606 Isoheptadecanoyllipoteichoic acid (n=24), linked, N-acetyl-D-glucosamine + 0.00180606 Anteisoheptadecanoyllipoteichoic acid (n=24), linked, N-acetyl-D-glucosamine + 0.00180606 Stearoyllipoteichoic acid (n=24), linked, D-alanine substituted + 0.00180606 Isoheptadecanoyllipoteichoic acid (n=24), linked, D-alanine substituted + 0.00180606 Anteisoheptadecanoyllipoteichoic acid (n=24), linked, D-alanine substituted + 0.00858713 Stearoylcardiolipin (B. subtilis) + 0.00858713 Isoheptadecanoylcardiolipin (B. subtilis) + 0.00858713 Anteisoheptadecanoylcardiolipin (B. subtilis) + Protein biosynthesis + DNA replication + RNA transcription => 45.354 H2O + 41.257 ADP + 41.2491 Phosphate + 0.184891 PPi + 0.00793966 Dimethylbenzimidazole + 0.00793966 Cobinamide + Biomass + 0.00793966 apo-ACP + 0.00722423 Peptidoglycan polymer (n-1 subunits)